Pathway: Histidine metabolism - Pseudomonas putida DLL-E4
KEGG pathway ppud00340
Organism: Pseudomonas putida DLL-E4 (Prokaryotes > Bacteria > other Gammaproteobacteria > Pseudomonas)
Derived from the reference map by orthology, which does not show that the pathway is active here.
Class: Metabolism > Amino acid metabolism

Histidine biosynthesis, PRPP => histidine (module M00026, complete in this genome)
1. 5-Phospho-alpha-D-ribose 1-diphosphate <=> 1-(5-Phospho-D-ribosyl)-ATP. 1-(5-Phospho-D-ribosyl)-ATP + Diphosphate <=> ATP + 5-Phospho-alpha-D-ribose 1-diphosphate (R01071, EC 2.4.2.17). Catalysed by ATP phosphoribosyltransferase: DW66_0957; ATP phosphoribosyltransferase regulatory subunit: DW66_5123.
2. 1-(5-Phospho-D-ribosyl)-ATP => Phosphoribosyl-AMP. 1-(5-Phospho-D-ribosyl)-ATP + H2O <=> Phosphoribosyl-AMP + Diphosphate (R04035, EC 3.6.1.31). Catalysed by phosphoribosyl-ATP pyrophosphohydrolase: DW66_5249.
3. Phosphoribosyl-AMP => 5-(5-Phospho-D-ribosylaminoformimino)-1-(5-phosphoribosyl)-imidazole-4-carboxamide. Phosphoribosyl-AMP + H2O <=> 5-(5-Phospho-D-ribosylaminoformimino)-1-(5-phosphoribosyl)-imidazole-4-carboxamide (R04037, EC 3.5.4.19). Catalysed by phosphoribosyl-AMP cyclohydrolase: DW66_5248.
4. 5-(5-Phospho-D-ribosylaminoformimino)-1-(5-phosphoribosyl)-imidazole-4-carboxamide <=> N-(5'-Phospho-D-1'-ribulosylformimino)-5-amino-1-(5''-phospho-D-ribosyl)-4-imidazolecarboxamide (R04640, EC 5.3.1.16). Catalysed by phosphoribosylformimino-5-aminoimidazole carboxamide ribotide isomerase: DW66_0297.
5. N-(5'-Phospho-D-1'-ribulosylformimino)-5-amino-1-(5''-phospho-D-ribosyl)-4-imidazolecarboxamide => D-erythro-1-(Imidazol-4-yl)glycerol 3-phosphate. N-(5'-Phospho-D-1'-ribulosylformimino)-5-amino-1-(5''-phospho-D-ribosyl)-4-imidazolecarboxamide + L-Glutamine <=> D-erythro-1-(Imidazol-4-yl)glycerol 3-phosphate + 1-(5'-Phosphoribosyl)-5-amino-4-imidazolecarboxamide + L-Glutamate (R04558, EC 4.3.2.10). Catalysed by imidazole glycerol-phosphate synthase subunit HisF: DW66_0298; imidazole glycerol-phosphate synthase subunit HisH: DW66_0295.
6. D-erythro-1-(Imidazol-4-yl)glycerol 3-phosphate => 3-(Imidazol-4-yl)-2-oxopropyl phosphate. D-erythro-1-(Imidazol-4-yl)glycerol 3-phosphate <=> 3-(Imidazol-4-yl)-2-oxopropyl phosphate + H2O (R03457, EC 4.2.1.19). Catalysed by imidazoleglycerol-phosphate dehydratase: DW66_0294.
7. 3-(Imidazol-4-yl)-2-oxopropyl phosphate <=> L-Histidinol phosphate. L-Histidinol phosphate + 2-Oxoglutarate <=> 3-(Imidazol-4-yl)-2-oxopropyl phosphate + L-Glutamate (R03243, EC 2.6.1.9). Catalysed by histidinol-phosphate aminotransferase: DW66_0959.
8. L-Histidinol phosphate => L-Histidinol. L-Histidinol phosphate + H2O <=> L-Histidinol + Orthophosphate (R03013, EC 3.1.3.15). Catalysed by histidinol-phosphatase: DW66_3028; histidinol-phosphatase: DW66_1291, DW66_1651, DW66_5388.
9. L-Histidinol => L-Histidinal. L-Histidinol + NAD+ <=> L-Histidinal + NADH + H+ (R03012, EC 1.1.1.23). Catalysed by histidinol dehydrogenase: DW66_0958.
10. L-Histidinal => L-Histidine. L-Histidinal + H2O + NAD+ <=> L-Histidine + NADH + H+ (R01163, EC 1.1.1.23). Catalysed by histidinol dehydrogenase: DW66_0958.

Histidine degradation, histidine => N-formiminoglutamate => glutamate (module M00045, complete in this genome)
1. L-Histidine => Urocanate. L-Histidine <=> Urocanate + Ammonia (R01168, EC 4.3.1.3). Catalysed by histidine ammonia-lyase: DW66_2585, DW66_5269.
2. Urocanate => 4-Imidazolone-5-propanoate. 4-Imidazolone-5-propanoate <=> Urocanate + H2O (R02914, EC 4.2.1.49). Catalysed by urocanate hydratase: DW66_5270.
3. 4-Imidazolone-5-propanoate => N-Formimino-L-glutamate. 4-Imidazolone-5-propanoate + H2O <=> N-Formimino-L-glutamate (R02288, EC 3.5.2.7). Catalysed by imidazolonepropionase: DW66_5267.
4. N-Formimino-L-glutamate => N-Formyl-L-glutamate. N-Formimino-L-glutamate + H2O <=> N-Formyl-L-glutamate + Ammonia (R02286, EC 3.5.3.13). Catalysed by formimidoylglutamate deiminase: DW66_5273.
5. N-Formyl-L-glutamate => L-Glutamate. N-Formyl-L-glutamate + H2O <=> Formate + L-Glutamate (R00525, EC 3.5.1.68). Catalysed by N-formylglutamate deformylase: DW66_5266.

Further reactions
  L-Glutamate + L-Cysteine => gamma-L-Glutamyl-L-cysteine. ATP + L-Glutamate + L-Cysteine <=> ADP + Orthophosphate + gamma-L-Glutamyl-L-cysteine (R00894, EC 6.3.2.2). Catalysed by glutamate---cysteine ligase: DW66_0246.
  Imidazole-4-acetaldehyde => Imidazole-4-acetate. Imidazole-4-acetaldehyde + NAD+ + H2O <=> Imidazole-4-acetate + NADH + H+ (R04065, EC 1.2.1.3). Catalysed by aldehyde dehydrogenase (NAD+): DW66_3459, DW66_3578, DW66_3595.
  N-Methylhistamine => Methylimidazole acetaldehyde. N-Methylhistamine + H2O + Oxygen <=> Methylimidazole acetaldehyde + Ammonia + Hydrogen peroxide (R04674, EC 1.4.3.4). Catalysed by monoamine oxidase: DW66_5217.

Modules complete in this genome
  Histidine biosynthesis, PRPP => histidine (M00026)
  Histidine degradation, histidine => N-formiminoglutamate => glutamate (M00045)
